Porphyrin metabolism - Pseudoalteromonas maricaloris SCSIO 43202
KEGG pathway pfli00860
Organism: Pseudoalteromonas maricaloris SCSIO 43202 (Prokaryotes > Bacteria > other Gammaproteobacteria > Pseudoalteromonas)
Derived from the reference map by orthology, which does not show that the pathway is active here.
Class: Metabolism > Metabolism of cofactors and vitamins

[Heme biosynthesis, plants and bacteria, glutamate => heme (module M00121, complete in this genome)]
Step 1: L-Glutamate => L-Glutamyl-tRNA(Glu). tRNA(Glu) + L-Glutamate + ATP <=> L-Glutamyl-tRNA(Glu) + Diphosphate + AMP (R05578, EC 6.1.1.17). Catalysed by glutamyl-tRNA synthetase: CTT31_03500.
Step 2: L-Glutamyl-tRNA(Glu) => (S)-4-Amino-5-oxopentanoate. L-Glutamyl-tRNA(Glu) + NADPH + H+ <=> (S)-4-Amino-5-oxopentanoate + tRNA(Glu) + NADP+ (R04109, EC 1.2.1.70). Catalysed by glutamyl-tRNA reductase: CTT31_03915.
Step 3: (S)-4-Amino-5-oxopentanoate => 5-Aminolevulinate. 5-Aminolevulinate <=> (S)-4-Amino-5-oxopentanoate (R02272, EC 5.4.3.8). Catalysed by glutamate-1-semialdehyde 2,1-aminomutase: hemL (CTT31_13940), CTT31_05870.
Step 4: 5-Aminolevulinate => Porphobilinogen. 2 5-Aminolevulinate <=> Porphobilinogen + 2 H2O (R00036, EC 4.2.1.24). Catalysed by porphobilinogen synthase: CTT31_17355.
Step 5: Porphobilinogen => Hydroxymethylbilane. 4 Porphobilinogen + H2O <=> Hydroxymethylbilane + 4 Ammonia (R00084, EC 2.5.1.61). Catalysed by hydroxymethylbilane synthase: CTT31_00425.
Step 6: Hydroxymethylbilane => Uroporphyrinogen III. Hydroxymethylbilane <=> Uroporphyrinogen III + H2O (R03165, EC 4.2.1.75). Catalysed by uroporphyrinogen III methyltransferase / synthase: CTT31_00430.
Step 7: Uroporphyrinogen III => Coproporphyrinogen III. Uroporphyrinogen III <=> Coproporphyrinogen III + 4 CO2 (R03197, EC 4.1.1.37). Catalysed by uroporphyrinogen decarboxylase: CTT31_01050.
Step 8: Coproporphyrinogen III => Protoporphyrinogen IX. Coproporphyrinogen III + Oxygen <=> Protoporphyrinogen IX + 2 CO2 + 2 H2O (R03220, EC 1.3.3.3). Catalysed by coproporphyrinogen III oxidase: CTT31_00130. Alternatively: Coproporphyrinogen III + 2 S-Adenosyl-L-methionine <=> Protoporphyrinogen IX + 2 CO2 + 2 L-Methionine + 2 5'-Deoxyadenosine (R06895, EC 1.3.98.3). Catalysed by oxygen-independent coproporphyrinogen III oxidase: hemN (CTT31_01675).
Step 9: Protoporphyrinogen IX => Protoporphyrin. Protoporphyrinogen IX + 3 Acceptor <=> Protoporphyrin + 3 Reduced acceptor (R12605, EC 1.3.99.-). Catalysed by protoporphyrinogen IX oxidase: CTT31_13930.
Step 10: Protoporphyrin => Heme. Protoporphyrin + Fe2+ <=> Heme + 2 H+ (R00310, EC 4.98.1.1). Catalysed by protoporphyrin/coproporphyrin ferrochelatase: CTT31_20575.

[Cobalamin biosynthesis, cobyrinate a,c-diamide => cobalamin (module M00122, complete in this genome)]
Step 1: Cob(II)yrinate a,c diamide => Adenosyl cobyrinate a,c diamide. 2 ATP + 2 Cob(II)yrinate a,c diamide + [Reduced NADPH---hemoprotein reductase] <=> 2 Triphosphate + 2 Adenosyl cobyrinate a,c diamide + [Oxidized NADPH---hemoprotein reductase] (R12184, EC 2.5.1.17). Catalysed by cob(I)alamin adenosyltransferase: cobO (CTT31_13800).
Step 2: Adenosyl cobyrinate a,c diamide => Adenosyl cobyrinate hexaamide. Adenosyl cobyrinate a,c diamide + 4 L-Glutamine + 4 ATP + 4 H2O <=> Adenosyl cobyrinate hexaamide + 4 L-Glutamate + 4 Orthophosphate + 4 ADP (R05225, EC 6.3.5.10). Catalysed by adenosylcobyric acid synthase: CTT31_13805.
Step 3: Adenosyl cobyrinate hexaamide => Adenosyl cobinamide. ATP + Adenosyl cobyrinate hexaamide + (R)-1-Aminopropan-2-ol <=> ADP + Orthophosphate + Adenosyl cobinamide (R07302, EC 6.3.1.10). Catalysed by adenosylcobinamide-phosphate synthase: CTT31_03655.
Step 4: Adenosyl cobinamide => Adenosyl cobinamide phosphate. Adenosyl cobinamide + ATP <=> Adenosyl cobinamide phosphate + ADP (R05221, EC 2.7.1.156). Catalysed by adenosylcobinamide kinase / adenosylcobinamide-phosphate guanylyltransferase: CTT31_13810. Alternatively: Adenosyl cobinamide + GTP <=> Adenosyl cobinamide phosphate + GDP (R06558, EC 2.7.1.156). Catalysed by adenosylcobinamide kinase / adenosylcobinamide-phosphate guanylyltransferase: CTT31_13810.
- Alternative to steps 3-4: Adenosyl cobyrinate hexaamide => Adenosyl cobinamide phosphate. Adenosyl cobyrinate hexaamide + D-1-Aminopropan-2-ol O-phosphate + ATP <=> Adenosyl cobinamide phosphate + ADP + Orthophosphate (R06529, EC 6.3.1.10). Catalysed by adenosylcobinamide-phosphate synthase: CTT31_03655.
Step 5: Adenosyl cobinamide phosphate => Adenosine-GDP-cobinamide. Adenosyl cobinamide phosphate + GTP <=> Adenosine-GDP-cobinamide + Diphosphate (R05222, EC 2.7.7.62). Catalysed by adenosylcobinamide kinase / adenosylcobinamide-phosphate guanylyltransferase: CTT31_13810.
Step 6: New starting compound: Dimethylbenzimidazole => N1-(5-Phospho-alpha-D-ribosyl)-5,6-dimethylbenzimidazole. Nicotinate D-ribonucleotide + Dimethylbenzimidazole <=> Nicotinate + N1-(5-Phospho-alpha-D-ribosyl)-5,6-dimethylbenzimidazole + H+ (R04148, EC 2.4.2.21). Catalysed by nicotinate-nucleotide--dimethylbenzimidazole phosphoribosyltransferase: cobT (CTT31_13820).
Step 7: N1-(5-Phospho-alpha-D-ribosyl)-5,6-dimethylbenzimidazole => alpha-Ribazole. N1-(5-Phospho-alpha-D-ribosyl)-5,6-dimethylbenzimidazole + H2O <=> alpha-Ribazole + Orthophosphate (R04594, EC 3.1.3.73). Catalysed by alpha-ribazole phosphatase: CTT31_13835.
Step 8: Adenosine-GDP-cobinamide + alpha-Ribazole => Cobamide coenzyme. Cobamide coenzyme + GMP <=> Adenosine-GDP-cobinamide + alpha-Ribazole (R05223, EC 2.7.8.26). Catalysed by adenosylcobinamide-GDP ribazoletransferase: CTT31_13815.

[Siroheme biosynthesis, glutamyl-tRNA => siroheme (module M00846, complete in this genome)]
Step 1: L-Glutamyl-tRNA(Glu) => (S)-4-Amino-5-oxopentanoate. Reaction R04109 (CTT31_03915), as in step 2 of module M00121.
Step 2: (S)-4-Amino-5-oxopentanoate => 5-Aminolevulinate. Reaction R02272 (hemL, CTT31_05870), as in step 3 of module M00121.
Step 3: 5-Aminolevulinate => Porphobilinogen. Reaction R00036 (CTT31_17355), as in step 4 of module M00121.
Step 4: Porphobilinogen => Hydroxymethylbilane. Reaction R00084 (CTT31_00425), as in step 5 of module M00121.
Step 5: Hydroxymethylbilane => Uroporphyrinogen III. Reaction R03165 (CTT31_00430), as in step 6 of module M00121.
Step 6: Uroporphyrinogen III => Precorrin 2. 2 S-Adenosyl-L-methionine + Uroporphyrinogen III <=> 2 S-Adenosyl-L-homocysteine + Precorrin 2 (R03194, EC 2.1.1.107). Catalysed by uroporphyrin-III C-methyltransferase / precorrin-2 dehydrogenase / sirohydrochlorin ferrochelatase: cobA (CTT31_01580); uroporphyrinogen III methyltransferase / synthase: CTT31_00430.
Step 7: Precorrin 2 => Sirohydrochlorin. Precorrin 2 + NAD+ <=> Sirohydrochlorin + NADH + H+ (R03947, EC 1.3.1.76). Catalysed by uroporphyrin-III C-methyltransferase / precorrin-2 dehydrogenase / sirohydrochlorin ferrochelatase: cobA.
Step 8: Sirohydrochlorin => Siroheme. Siroheme + 2 H+ <=> Fe2+ + Sirohydrochlorin (R02864, EC 4.99.1.4). Catalysed by uroporphyrin-III C-methyltransferase / precorrin-2 dehydrogenase / sirohydrochlorin ferrochelatase: cobA.

[Further reactions]
- Coproporphyrin III => Fe-coproporphyrin III. Fe-coproporphyrin III + 2 H+ <=> Coproporphyrin III + Fe2+ (R11329, EC 4.99.1.9). Catalysed by protoporphyrin/coproporphyrin ferrochelatase: CTT31_20575.
- Cob(I)yrinate a,c diamide => Adenosyl cobyrinate a,c diamide. Cob(I)yrinate a,c diamide + ATP <=> Adenosyl cobyrinate a,c diamide + Triphosphate (R05220, EC 2.5.1.17). Catalysed by cob(I)alamin adenosyltransferase: cobO.
- Uroporphyrinogen I => Coproporphyrinogen I. Uroporphyrinogen I <=> Coproporphyrinogen I + 4 CO2 (R04972, EC 4.1.1.37). Catalysed by uroporphyrinogen decarboxylase: CTT31_01050.
- Fe2+ => Fe3+. Oxygen + 4 Fe2+ + 4 H+ <=> 4 Fe3+ + 2 H2O (R00078, EC 1.16.3.1). Catalysed by bacterioferritin: bfr (CTT31_19070), bfr (CTT31_19075), bfr (CTT31_19195), bfr (CTT31_19200).
- Heme => Heme O. Heme + H2O + trans,trans-Farnesyl diphosphate <=> Heme O + Diphosphate (R07411, EC 2.5.1.141). Catalysed by heme o synthase: CTT31_06655, CTT31_16900.
- Heme O => Heme A. Heme O + H2O + 2 Acceptor <=> Heme A + 2 Reduced acceptor (R07412, EC 1.17.99.9). Catalysed by heme a synthase: CTT31_16905.
- Heme => Biliverdin-IX-delta + Fe2+. Heme + 3 Reduced acceptor + 3 Oxygen <=> Biliverdin-IX-delta + CO + Fe2+ + 3 Acceptor + 3 H2O (R11816, EC 1.14.99.58). Catalysed by heme oxygenase (biliverdin-IX-beta and delta-forming): CTT31_05400, CTT31_16020.
- Heme => Biliverdin-IX-beta + Fe2+. Heme + 3 Reduced acceptor + 3 Oxygen <=> Biliverdin-IX-beta + CO + Fe2+ + 3 Acceptor + 3 H2O (R11817, EC 1.14.99.58). Catalysed by heme oxygenase (biliverdin-IX-beta and delta-forming): CTT31_05400, CTT31_16020.
- Cob(I)alamin => Cobamide coenzyme. ATP + Cob(I)alamin <=> Triphosphate + Cobamide coenzyme (R01492, EC 2.5.1.17). Catalysed by cob(I)alamin adenosyltransferase: cobO.
- Cobinamide => Adenosyl cobinamide. ATP + Cobinamide <=> Triphosphate + Adenosyl cobinamide (R07268, EC 2.5.1.17). Catalysed by cob(I)alamin adenosyltransferase: cobO.

[Modules complete in this genome]
- Heme biosynthesis, plants and bacteria, glutamate => heme (M00121)
- Cobalamin biosynthesis, cobyrinate a,c-diamide => cobalamin (M00122)
- Siroheme biosynthesis, glutamyl-tRNA => siroheme (M00846)
